Cysteine Metabolism in an organism or community that the file does not name
Subsystem of SRR9220757.asm1 (Gibbons-Lab/2021_microbiome_course_data), a genome-scale metabolic model of an organism or community that the file does not name. It holds 17 reactions and 13 genes.
The model file names no subsystems; reactions are grouped by the subsystem or pathway that their identifiers have in BiGG, VMH, KEGG or MetaCyc, so a group may be only a fragment of its pathway.

1. 3-sulfino-alanine transaminase (irreversible), EC 2.6.1.1
   3-Sulfino-L-alanine + 2-Oxoglutarate + H+ <=> 3-Sulfinopyruvate + L-Glutamate  (cytosol)
   Genes: k141_52_146
   MetaNetX MNXR94980

2. Alanyl aminopeptidase (cys-gly), EC 3.4.11.1, 3.4.11.2, 3.4.11.23, 3.4.13.-, 3.4.13.18
   Cys Gly + H2O => L-Cysteine + Glycine  (cytosol)
   Genes: k141_34_34 or k141_34_81 or k141_36_107
   Rhea 28783, 28784; KEGG R00899; MetaNetX MNXR95828

3. Cysteine Desulfhydrase, EC 4.4.1.1, 4.4.1.28, 4.4.1.8
   L-Cysteine + H2O => Hydrogen sulfide + Ammonium + Pyruvate  (cytosol)
   Genes: k141_36_3 or k141_63_3
   Rhea 24931, 24932; KEGG R00782; MetaNetX MNXR96994

4. Cysteine synthase, EC 2.5.1.47, 2.5.1.65
   O-Acetyl-L-serine + Hydrogen sulfide => Acetate + L-Cysteine + H+  (cytosol)
   Genes: k141_18_47 or k141_63_4
   Rhea 14829, 14830; KEGG R00897; MetaNetX MNXR97007

5. Cysteine desulfurase
   L-Cysteine <=> L-Alanine + Sulfur  (cytosol)
   Genes: k141_36_107
   MetaNetX MNXR138195

6. Cysteine transaminase, EC 2.6.1.1, 2.6.1.3
   2-Oxoglutarate + L-Cysteine => L-Glutamate + Mercaptopyruvate  (cytosol)
   Genes: k141_52_146
   Rhea 17441, 17442; KEGG R00895, R00896; MetaNetX MNXR96990

7. Cysteine synthase, EC 2.5.1.47, 2.5.1.65
   O-Acetyl-L-serine + Hydrogen sulfide => Acetate + L-Cysteine + H+  (cytosol)
   Genes: k141_18_47
   Rhea 14829, 14830; KEGG R00897; MetaNetX MNXR97007

8. ASPA2
   3-Sulfino-L-alanine + 2-Oxoglutarate + H+ => 3-Sulfinopyruvate + L-Glutamate  (cytosol)
   Genes: k141_52_146

9. Sulfate adenyltransferase, EC 2.7.7.4
   ATP + GTP + H2O + Sulfate => Adenosine 5'-phosphosulfate + GDP + Phosphate + Diphosphate  (cytosol)
   Genes: k141_60_37
   MetaNetX MNXR104241

10. Adenylyl-sulfate kinase, EC 2.7.1.25
   Adenosine 5'-phosphosulfate + ATP => ADP + H+ + 3'-Phosphoadenylyl sulfate  (cytosol)
   Genes: k141_60_37
   Rhea 24152, 24153; KEGG R00509; MetaNetX MNXR95159

11. Phosphoadenylyl-sulfate reductase (thioredoxin), EC 1.8.4.8
   3'-Phosphoadenylyl sulfate + Reduced thioredoxin => 2 H+ + Adenosine 3',5'-bisphosphate + Sulfite + Oxidized thioredoxin  (cytosol)
   Genes: k141_25_96
   KEGG R02021; MetaNetX MNXR102376

12. 3',5'-bisphosphate nucleotidase, EC 3.1.3.7, 3.1.3.97
   H2O + Adenosine 3',5'-bisphosphate => AMP + Phosphate  (cytosol)
   Genes: k141_29_8
   Rhea 10040, 10041; KEGG R00188; MetaNetX MNXR96321

13. Sulfite reductase (NADPH2), EC 1.8.1.2
   5 H+ + 3 NADPH + Sulfite => 3 H2O + Hydrogen sulfide + 3 NADP+  (cytosol)
   Genes: k141_58_343
   Rhea 13801, 13802; KEGG R00858; MetaNetX MNXR104650

14. Serine O-acetyltransferase, EC 2.3.1.30
   Acetyl-CoA + L-Serine <=> O-Acetyl-L-serine + CoA  (cytosol)
   Genes: k141_10_72
   Rhea 24560, 24561; KEGG R00586; MetaNetX MNXR104275

15. Cysteine synthase  Thiosulfate, EC 2.5.1.47, 2.5.1.49, 4.2.99.8
   O-Acetyl-L-serine + Reduced thioredoxin + Thiosulfate => Acetate + L-Cysteine + H+ + Sulfite + Oxidized thioredoxin  (cytosol)
   Genes: k141_18_47
   KEGG R04859; MetaNetX MNXR95636

16. O-acetyl-L-serine sulfhydrylase, EC 2.5.1.47
   O-Acetyl-L-serine + Thiosulfate => Acetate + S-Sulfo-L-cysteine  (cytosol)
   Genes: k141_18_47 or k141_63_3 or k141_63_4
   Rhea 30891, 30892; KEGG R03132; MetaNetX MNXR95415

17. S-sulfo-L-cysteine sulfite lyase
   2 Reduced glutathione + S-Sulfo-L-cysteine => L-Cysteine + Oxidized glutathione + H+ + Sulfite  (cytosol)
   MetaNetX MNXR104299